tarmodel2 (hongzhonglu/AlphaGEM): Glycerolipid metabolism (part 1 of 3)
Organism: an organism or community that the file does not name
365 reactions and 41 genes.

1. alcohol dehydrogenase (glycerol, NADP) (r_0164), EC 1.1.1.-, 1.1.1.21
   D-glyceraldehyde + H+ + NADPH -> glycerol + NADP(+)  (cytosol)
   Genes: Q5ADT4 or A0A1D8PD78 or Q59Z55 or Q59QH2 or Q5ADT3 or A0A1D8PD74 or A0A1D8PNK3
   Evidence: PMID 12210903
   KEGG R01041; MetaNetX MNXR95711

2. glycerol dehydrogenase (NADP-dependent) (r_0487), EC 1.1.1.156
   glycerol + NADP(+) -> glycerone + H+ + NADPH  (cytosol)
   Genes: Q5ADT4 or A0A1D8PD78 or Q59Z55 or Q59QH2 or Q5ADT3
   Evidence: PMID 11113971
   KEGG R01039; MetaNetX MNXR100327

3. dihydroxyacetone kinase (r_0354), EC 2.7.1.28, 2.7.1.29
   ATP + glycerone -> ADP + dihydroxyacetone phosphate + H+  (cytosol)
   Genes: A0A1D8PEI2
   KEGG R01011; MetaNetX MNXR97361

4. glycerol kinase (r_0488), EC 2.7.1.30
   ATP + glycerol -> ADP + glycerol 3-phosphate + H+  (cytosol)
   Genes: Q59KQ1
   KEGG R00847; MetaNetX MNXR100348

5. glycerol-3-phosphatase (r_0489), EC 3.1.3.21
   glycerol 3-phosphate + H2O -> glycerol + phosphate  (cytosol)
   Genes: Q5A7M9
   KEGG R00841; MetaNetX MNXR99894

6. glycerol-3-phosphate acyltransferase (16:0), ER membrane (r_2308), EC 2.3.1.15, 2.3.1.42
   2 H+ + palmitoyl-CoA + glycerol 3-phosphate -> CoA + 1-acyl-sn-glycerol 3-phosphate (16:0)  (erm)
   Genes: A0A1D8PJ38 or A0A1D8PJ38 or Q5A0J6
   Evidence: PMID 22345606
   Note: model.S(1281,1000) curated (PR #222)

7. 1-acyl-sn-glycerol-3-phosphate acyltransferase (1-16:0, 2-16:1), ER membrane (r_2332), EC 2.3.1.23, 2.3.1.51
   palmitoleoyl-CoA(4-) + 1-acyl-sn-glycerol 3-phosphate (16:0) -> CoA + phosphatidate (1-16:0, 2-16:1)  (erm)
   Genes: A0A1D8PHX1
   Evidence: PMID 22345606

8. PA phosphatase (1-16:0, 2-16:1), ER membrane (r_2344), EC 3.1.3.4
   H2O + phosphatidate (1-16:0, 2-16:1) -> 2 H+ + phosphate + diglyceride (1-16:0, 2-16:1)  (erm)
   Genes: Q5ALW4
   Evidence: PMID 22345606
   Note: model.S(1281,1036) curated (PR #222)

9. diacylglycerol acyltransferase (1-16:0, 2-16:1, 3-16:0), ER membrane (r_2368), EC 2.3.1.20, 2.3.1.22, 2.3.1.26
   palmitoyl-CoA + diglyceride (1-16:0, 2-16:1) -> CoA + triglyceride (1-16:0, 2-16:1, 3-16:0)  (erm)
   Genes: Q59Z52 or Q59SS8
   Evidence: PMID 22345606

10. diacylglycerol acyltransferase (1-16:0, 2-16:1, 3-16:1), ER membrane (r_2376), EC 2.3.1.20, 2.3.1.22, 2.3.1.26
   palmitoleoyl-CoA(4-) + diglyceride (1-16:0, 2-16:1) -> CoA + triglyceride (1-16:0, 2-16:1, 3-16:1)  (erm)
   Genes: Q59Z52 or Q59SS8
   Evidence: PMID 22345606

11. PE (1-16:0, 2-16:1) diacylglycerol (1-16:0, 2-16:1) acyltransferase, ER membrane (r_2884), EC 2.3.1.158
   diglyceride (1-16:0, 2-16:1) + phosphatidylethanolamine (1-16:0, 2-16:1) <-> triglyceride (1-16:0, 2-16:1, 3-16:1) + 1-acylglycerophosphoethanolamine (16:0)  (erm)
   Genes: A0A1D8PCB0
   Evidence: PMID 22345606

12. PE (1-16:1, 2-16:1) diacylglycerol (1-16:0, 2-16:1) acyltransferase, ER membrane (r_2885), EC 2.3.1.158
   diglyceride (1-16:0, 2-16:1) + phosphatidylethanolamine (1-16:1, 2-16:1) <-> triglyceride (1-16:0, 2-16:1, 3-16:1) + 1-acylglycerophosphoethanolamine (16:1)  (erm)
   Genes: A0A1D8PCB0
   Evidence: PMID 22345606

13. PE (1-18:0, 2-16:1) diacylglycerol (1-16:0, 2-16:1) acyltransferase, ER membrane (r_2886), EC 2.3.1.158
   diglyceride (1-16:0, 2-16:1) + phosphatidylethanolamine (1-18:0, 2-16:1) <-> triglyceride (1-16:0, 2-16:1, 3-16:1) + 1-acylglycerophosphoethanolamine (18:0)  (erm)
   Genes: A0A1D8PCB0
   Evidence: PMID 22345606

14. PE (1-18:1, 2-16:1) diacylglycerol (1-16:0, 2-16:1) acyltransferase, ER membrane (r_2887), EC 2.3.1.158
   diglyceride (1-16:0, 2-16:1) + phosphatidylethanolamine (1-18:1, 2-16:1) <-> triglyceride (1-16:0, 2-16:1, 3-16:1) + 1-acylglycerophosphoethanolamine (18:1)  (erm)
   Genes: A0A1D8PCB0
   Evidence: PMID 22345606

15. PC (1-16:0, 2-16:1) diacylglycerol (1-16:0, 2-16:1) acyltransferase, ER membrane (r_2948), EC 2.3.1.158
   diglyceride (1-16:0, 2-16:1) + phosphatidylcholine (1-16:0, 2-16:1) <-> triglyceride (1-16:0, 2-16:1, 3-16:1) + 1-acylglycerophosphocholine (16:0)  (erm)
   Genes: A0A1D8PCB0
   Evidence: PMID 22345606

16. PC (1-16:1, 2-16:1) diacylglycerol (1-16:0, 2-16:1) acyltransferase, ER membrane (r_2949), EC 2.3.1.158
   diglyceride (1-16:0, 2-16:1) + phosphatidylcholine (1-16:1, 2-16:1) <-> triglyceride (1-16:0, 2-16:1, 3-16:1) + 1-acylglycerophosphocholine (16:1)  (erm)
   Genes: A0A1D8PCB0
   Evidence: PMID 22345606

17. PC (1-18:0, 2-16:1) diacylglycerol (1-16:0, 2-16:1) acyltransferase, ER membrane (r_2950), EC 2.3.1.158
   diglyceride (1-16:0, 2-16:1) + phosphatidylcholine (1-18:0, 2-16:1) <-> triglyceride (1-16:0, 2-16:1, 3-16:1) + 1-acylglycerophosphocholine (18:0)  (erm)
   Genes: A0A1D8PCB0
   Evidence: PMID 22345606

18. PC (1-18:1, 2-16:1) diacylglycerol (1-16:0, 2-16:1) acyltransferase, ER membrane (r_2951), EC 2.3.1.158
   diglyceride (1-16:0, 2-16:1) + phosphatidylcholine (1-18:1, 2-16:1) <-> triglyceride (1-16:0, 2-16:1, 3-16:1) + 1-acylglycerophosphocholine (18:1)  (erm)
   Genes: A0A1D8PCB0
   Evidence: PMID 22345606

19. PC (1-18:1, 2-18:1) diacylglycerol (1-16:0, 2-16:1) acyltransferase, ER membrane (r_2955), EC 2.3.1.158
   diglyceride (1-16:0, 2-16:1) + phosphatidylcholine (1-18:1, 2-18:1) <-> triglyceride (1-16:0, 2-16:1, 3-18:1) + 1-acylglycerophosphocholine (18:1)  (erm)
   Genes: A0A1D8PCB0
   Evidence: PMID 22345606

20. PE (1-16:0, 2-18:1) diacylglycerol (1-16:0, 2-16:1) acyltransferase, ER membrane (r_2888), EC 2.3.1.158
   diglyceride (1-16:0, 2-16:1) + phosphatidylethanolamine (1-16:0, 2-18:1) <-> triglyceride (1-16:0, 2-16:1, 3-18:1) + 1-acylglycerophosphoethanolamine (16:0)  (erm)
   Genes: A0A1D8PCB0
   Evidence: PMID 22345606

21. PE (1-16:1, 2-18:1) diacylglycerol (1-16:0, 2-16:1) acyltransferase, ER membrane (r_2889), EC 2.3.1.158
   diglyceride (1-16:0, 2-16:1) + phosphatidylethanolamine (1-16:1, 2-18:1) <-> triglyceride (1-16:0, 2-16:1, 3-18:1) + 1-acylglycerophosphoethanolamine (16:1)  (erm)
   Genes: A0A1D8PCB0
   Evidence: PMID 22345606

22. PE (1-18:0, 2-18:1) diacylglycerol (1-16:0, 2-16:1) acyltransferase, ER membrane (r_2890), EC 2.3.1.158
   diglyceride (1-16:0, 2-16:1) + phosphatidylethanolamine (1-18:0, 2-18:1) <-> triglyceride (1-16:0, 2-16:1, 3-18:1) + 1-acylglycerophosphoethanolamine (18:0)  (erm)
   Genes: A0A1D8PCB0
   Evidence: PMID 22345606

23. PE (1-18:1, 2-18:1) diacylglycerol (1-16:0, 2-16:1) acyltransferase, ER membrane (r_2891), EC 2.3.1.158
   diglyceride (1-16:0, 2-16:1) + phosphatidylethanolamine (1-18:1, 2-18:1) <-> triglyceride (1-16:0, 2-16:1, 3-18:1) + 1-acylglycerophosphoethanolamine (18:1)  (erm)
   Genes: A0A1D8PCB0
   Evidence: PMID 22345606

24. PC (1-16:0, 2-18:1) diacylglycerol (1-16:0, 2-16:1) acyltransferase, ER membrane (r_2952), EC 2.3.1.158
   diglyceride (1-16:0, 2-16:1) + phosphatidylcholine (1-16:0, 2-18:1) <-> triglyceride (1-16:0, 2-16:1, 3-18:1) + 1-acylglycerophosphocholine (16:0)  (erm)
   Genes: A0A1D8PCB0
   Evidence: PMID 22345606

25. PC (1-16:1, 2-18:1) diacylglycerol (1-16:0, 2-16:1) acyltransferase, ER membrane (r_2953), EC 2.3.1.158
   diglyceride (1-16:0, 2-16:1) + phosphatidylcholine (1-16:1, 2-18:1) <-> triglyceride (1-16:0, 2-16:1, 3-18:1) + 1-acylglycerophosphocholine (16:1)  (erm)
   Genes: A0A1D8PCB0
   Evidence: PMID 22345606

26. PC (1-18:0, 2-18:1) diacylglycerol (1-16:0, 2-16:1) acyltransferase, ER membrane (r_2954), EC 2.3.1.158
   diglyceride (1-16:0, 2-16:1) + phosphatidylcholine (1-18:0, 2-18:1) <-> triglyceride (1-16:0, 2-16:1, 3-18:1) + 1-acylglycerophosphocholine (18:0)  (erm)
   Genes: A0A1D8PCB0
   Evidence: PMID 22345606

27. PC (1-18:0, 2-16:1) diacylglycerol (1-16:1, 2-16:1) acyltransferase, ER membrane (r_2958), EC 2.3.1.158
   diglyceride (1-16:1, 2-16:1) + phosphatidylcholine (1-18:0, 2-16:1) <-> triglyceride (1-16:1, 2-16:1, 3-16:1) + 1-acylglycerophosphocholine (18:0)  (erm)
   Genes: A0A1D8PCB0
   Evidence: PMID 22345606

28. PE (1-16:0, 2-16:1) diacylglycerol (1-16:1, 2-16:1) acyltransferase, ER membrane (r_2892), EC 2.3.1.158
   diglyceride (1-16:1, 2-16:1) + phosphatidylethanolamine (1-16:0, 2-16:1) <-> triglyceride (1-16:1, 2-16:1, 3-16:1) + 1-acylglycerophosphoethanolamine (16:0)  (erm)
   Genes: A0A1D8PCB0
   Evidence: PMID 22345606

29. PE (1-16:1, 2-16:1) diacylglycerol (1-16:1, 2-16:1) acyltransferase, ER membrane (r_2893), EC 2.3.1.158
   diglyceride (1-16:1, 2-16:1) + phosphatidylethanolamine (1-16:1, 2-16:1) <-> triglyceride (1-16:1, 2-16:1, 3-16:1) + 1-acylglycerophosphoethanolamine (16:1)  (erm)
   Genes: A0A1D8PCB0
   Evidence: PMID 22345606

30. PE (1-18:0, 2-16:1) diacylglycerol (1-16:1, 2-16:1) acyltransferase, ER membrane (r_2894), EC 2.3.1.158
   diglyceride (1-16:1, 2-16:1) + phosphatidylethanolamine (1-18:0, 2-16:1) <-> triglyceride (1-16:1, 2-16:1, 3-16:1) + 1-acylglycerophosphoethanolamine (18:0)  (erm)
   Genes: A0A1D8PCB0
   Evidence: PMID 22345606

31. PE (1-18:1, 2-16:1) diacylglycerol (1-16:1, 2-16:1) acyltransferase, ER membrane (r_2895), EC 2.3.1.158
   diglyceride (1-16:1, 2-16:1) + phosphatidylethanolamine (1-18:1, 2-16:1) <-> triglyceride (1-16:1, 2-16:1, 3-16:1) + 1-acylglycerophosphoethanolamine (18:1)  (erm)
   Genes: A0A1D8PCB0
   Evidence: PMID 22345606

32. PC (1-16:0, 2-16:1) diacylglycerol (1-16:1, 2-16:1) acyltransferase, ER membrane (r_2956), EC 2.3.1.158
   diglyceride (1-16:1, 2-16:1) + phosphatidylcholine (1-16:0, 2-16:1) <-> triglyceride (1-16:1, 2-16:1, 3-16:1) + 1-acylglycerophosphocholine (16:0)  (erm)
   Genes: A0A1D8PCB0
   Evidence: PMID 22345606

33. PC (1-16:1, 2-16:1) diacylglycerol (1-16:1, 2-16:1) acyltransferase, ER membrane (r_2957), EC 2.3.1.158
   diglyceride (1-16:1, 2-16:1) + phosphatidylcholine (1-16:1, 2-16:1) <-> triglyceride (1-16:1, 2-16:1, 3-16:1) + 1-acylglycerophosphocholine (16:1)  (erm)
   Genes: A0A1D8PCB0
   Evidence: PMID 22345606

34. PC (1-18:1, 2-16:1) diacylglycerol (1-16:1, 2-16:1) acyltransferase, ER membrane (r_2959), EC 2.3.1.158
   diglyceride (1-16:1, 2-16:1) + phosphatidylcholine (1-18:1, 2-16:1) <-> triglyceride (1-16:1, 2-16:1, 3-16:1) + 1-acylglycerophosphocholine (18:1)  (erm)
   Genes: A0A1D8PCB0
   Evidence: PMID 22345606

35. PC (1-18:1, 2-18:1) diacylglycerol (1-16:1, 2-16:1) acyltransferase, ER membrane (r_2963), EC 2.3.1.158
   diglyceride (1-16:1, 2-16:1) + phosphatidylcholine (1-18:1, 2-18:1) <-> triglyceride (1-16:1, 2-16:1, 3-18:1) + 1-acylglycerophosphocholine (18:1)  (erm)
   Genes: A0A1D8PCB0
   Evidence: PMID 22345606

36. PE (1-16:0, 2-18:1) diacylglycerol (1-16:1, 2-16:1) acyltransferase, ER membrane (r_2896), EC 2.3.1.158
   diglyceride (1-16:1, 2-16:1) + phosphatidylethanolamine (1-16:0, 2-18:1) <-> triglyceride (1-16:1, 2-16:1, 3-18:1) + 1-acylglycerophosphoethanolamine (16:0)  (erm)
   Genes: A0A1D8PCB0
   Evidence: PMID 22345606

37. PE (1-16:1, 2-18:1) diacylglycerol (1-16:1, 2-16:1) acyltransferase, ER membrane (r_2897), EC 2.3.1.158
   diglyceride (1-16:1, 2-16:1) + phosphatidylethanolamine (1-16:1, 2-18:1) <-> triglyceride (1-16:1, 2-16:1, 3-18:1) + 1-acylglycerophosphoethanolamine (16:1)  (erm)
   Genes: A0A1D8PCB0
   Evidence: PMID 22345606

38. PE (1-18:0, 2-18:1) diacylglycerol (1-16:1, 2-16:1) acyltransferase, ER membrane (r_2898), EC 2.3.1.158
   diglyceride (1-16:1, 2-16:1) + phosphatidylethanolamine (1-18:0, 2-18:1) <-> triglyceride (1-16:1, 2-16:1, 3-18:1) + 1-acylglycerophosphoethanolamine (18:0)  (erm)
   Genes: A0A1D8PCB0
   Evidence: PMID 22345606

39. PE (1-18:1, 2-18:1) diacylglycerol (1-16:1, 2-16:1) acyltransferase, ER membrane (r_2899), EC 2.3.1.158
   diglyceride (1-16:1, 2-16:1) + phosphatidylethanolamine (1-18:1, 2-18:1) <-> triglyceride (1-16:1, 2-16:1, 3-18:1) + 1-acylglycerophosphoethanolamine (18:1)  (erm)
   Genes: A0A1D8PCB0
   Evidence: PMID 22345606

40. PC (1-16:0, 2-18:1) diacylglycerol (1-16:1, 2-16:1) acyltransferase, ER membrane (r_2960), EC 2.3.1.158
   diglyceride (1-16:1, 2-16:1) + phosphatidylcholine (1-16:0, 2-18:1) <-> triglyceride (1-16:1, 2-16:1, 3-18:1) + 1-acylglycerophosphocholine (16:0)  (erm)
   Genes: A0A1D8PCB0
   Evidence: PMID 22345606

41. PC (1-16:1, 2-18:1) diacylglycerol (1-16:1, 2-16:1) acyltransferase, ER membrane (r_2961), EC 2.3.1.158
   diglyceride (1-16:1, 2-16:1) + phosphatidylcholine (1-16:1, 2-18:1) <-> triglyceride (1-16:1, 2-16:1, 3-18:1) + 1-acylglycerophosphocholine (16:1)  (erm)
   Genes: A0A1D8PCB0
   Evidence: PMID 22345606

42. PC (1-18:0, 2-18:1) diacylglycerol (1-16:1, 2-16:1) acyltransferase, ER membrane (r_2962), EC 2.3.1.158
   diglyceride (1-16:1, 2-16:1) + phosphatidylcholine (1-18:0, 2-18:1) <-> triglyceride (1-16:1, 2-16:1, 3-18:1) + 1-acylglycerophosphocholine (18:0)  (erm)
   Genes: A0A1D8PCB0
   Evidence: PMID 22345606

43. PC (1-18:0, 2-16:1) diacylglycerol (1-18:0, 2-16:1) acyltransferase, ER membrane (r_2966), EC 2.3.1.158
   diglyceride (1-18:0, 2-16:1) + phosphatidylcholine (1-18:0, 2-16:1) <-> triglyceride (1-18:0, 2-16:1, 3-16:1) + 1-acylglycerophosphocholine (18:0)  (erm)
   Genes: A0A1D8PCB0
   Evidence: PMID 22345606

44. PE (1-16:0, 2-16:1) diacylglycerol (1-18:0, 2-16:1) acyltransferase, ER membrane (r_2900), EC 2.3.1.158
   diglyceride (1-18:0, 2-16:1) + phosphatidylethanolamine (1-16:0, 2-16:1) <-> triglyceride (1-18:0, 2-16:1, 3-16:1) + 1-acylglycerophosphoethanolamine (16:0)  (erm)
   Genes: A0A1D8PCB0
   Evidence: PMID 22345606

45. PE (1-16:1, 2-16:1) diacylglycerol (1-18:0, 2-16:1) acyltransferase, ER membrane (r_2901), EC 2.3.1.158
   diglyceride (1-18:0, 2-16:1) + phosphatidylethanolamine (1-16:1, 2-16:1) <-> triglyceride (1-18:0, 2-16:1, 3-16:1) + 1-acylglycerophosphoethanolamine (16:1)  (erm)
   Genes: A0A1D8PCB0
   Evidence: PMID 22345606

46. PE (1-18:0, 2-16:1) diacylglycerol (1-18:0, 2-16:1) acyltransferase, ER membrane (r_2902), EC 2.3.1.158
   diglyceride (1-18:0, 2-16:1) + phosphatidylethanolamine (1-18:0, 2-16:1) <-> triglyceride (1-18:0, 2-16:1, 3-16:1) + 1-acylglycerophosphoethanolamine (18:0)  (erm)
   Genes: A0A1D8PCB0
   Evidence: PMID 22345606

47. PE (1-18:1, 2-16:1) diacylglycerol (1-18:0, 2-16:1) acyltransferase, ER membrane (r_2903), EC 2.3.1.158
   diglyceride (1-18:0, 2-16:1) + phosphatidylethanolamine (1-18:1, 2-16:1) <-> triglyceride (1-18:0, 2-16:1, 3-16:1) + 1-acylglycerophosphoethanolamine (18:1)  (erm)
   Genes: A0A1D8PCB0
   Evidence: PMID 22345606

48. PC (1-16:0, 2-16:1) diacylglycerol (1-18:0, 2-16:1) acyltransferase, ER membrane (r_2964), EC 2.3.1.158
   diglyceride (1-18:0, 2-16:1) + phosphatidylcholine (1-16:0, 2-16:1) <-> triglyceride (1-18:0, 2-16:1, 3-16:1) + 1-acylglycerophosphocholine (16:0)  (erm)
   Genes: A0A1D8PCB0
   Evidence: PMID 22345606

49. PC (1-16:1, 2-16:1) diacylglycerol (1-18:0, 2-16:1) acyltransferase, ER membrane (r_2965), EC 2.3.1.158
   diglyceride (1-18:0, 2-16:1) + phosphatidylcholine (1-16:1, 2-16:1) <-> triglyceride (1-18:0, 2-16:1, 3-16:1) + 1-acylglycerophosphocholine (16:1)  (erm)
   Genes: A0A1D8PCB0
   Evidence: PMID 22345606

50. PC (1-18:1, 2-16:1) diacylglycerol (1-18:0, 2-16:1) acyltransferase, ER membrane (r_2967), EC 2.3.1.158
   diglyceride (1-18:0, 2-16:1) + phosphatidylcholine (1-18:1, 2-16:1) <-> triglyceride (1-18:0, 2-16:1, 3-16:1) + 1-acylglycerophosphocholine (18:1)  (erm)
   Genes: A0A1D8PCB0
   Evidence: PMID 22345606

51. PC (1-18:1, 2-18:1) diacylglycerol (1-18:0, 2-16:1) acyltransferase, ER membrane (r_2971), EC 2.3.1.158
   diglyceride (1-18:0, 2-16:1) + phosphatidylcholine (1-18:1, 2-18:1) <-> triglyceride (1-18:0, 2-16:1, 3-18:1) + 1-acylglycerophosphocholine (18:1)  (erm)
   Genes: A0A1D8PCB0
   Evidence: PMID 22345606

52. PE (1-16:0, 2-18:1) diacylglycerol (1-18:0, 2-16:1) acyltransferase, ER membrane (r_2904), EC 2.3.1.158
   diglyceride (1-18:0, 2-16:1) + phosphatidylethanolamine (1-16:0, 2-18:1) <-> triglyceride (1-18:0, 2-16:1, 3-18:1) + 1-acylglycerophosphoethanolamine (16:0)  (erm)
   Genes: A0A1D8PCB0
   Evidence: PMID 22345606

53. PE (1-16:1, 2-18:1) diacylglycerol (1-18:0, 2-16:1) acyltransferase, ER membrane (r_2905), EC 2.3.1.158
   diglyceride (1-18:0, 2-16:1) + phosphatidylethanolamine (1-16:1, 2-18:1) <-> triglyceride (1-18:0, 2-16:1, 3-18:1) + 1-acylglycerophosphoethanolamine (16:1)  (erm)
   Genes: A0A1D8PCB0
   Evidence: PMID 22345606

54. PE (1-18:0, 2-18:1) diacylglycerol (1-18:0, 2-16:1) acyltransferase, ER membrane (r_2906), EC 2.3.1.158
   diglyceride (1-18:0, 2-16:1) + phosphatidylethanolamine (1-18:0, 2-18:1) <-> triglyceride (1-18:0, 2-16:1, 3-18:1) + 1-acylglycerophosphoethanolamine (18:0)  (erm)
   Genes: A0A1D8PCB0
   Evidence: PMID 22345606

55. PE (1-18:1, 2-18:1) diacylglycerol (1-18:0, 2-16:1) acyltransferase, ER membrane (r_2907), EC 2.3.1.158
   diglyceride (1-18:0, 2-16:1) + phosphatidylethanolamine (1-18:1, 2-18:1) <-> triglyceride (1-18:0, 2-16:1, 3-18:1) + 1-acylglycerophosphoethanolamine (18:1)  (erm)
   Genes: A0A1D8PCB0
   Evidence: PMID 22345606

56. PC (1-16:0, 2-18:1) diacylglycerol (1-18:0, 2-16:1) acyltransferase, ER membrane (r_2968), EC 2.3.1.158
   diglyceride (1-18:0, 2-16:1) + phosphatidylcholine (1-16:0, 2-18:1) <-> triglyceride (1-18:0, 2-16:1, 3-18:1) + 1-acylglycerophosphocholine (16:0)  (erm)
   Genes: A0A1D8PCB0
   Evidence: PMID 22345606

57. PC (1-16:1, 2-18:1) diacylglycerol (1-18:0, 2-16:1) acyltransferase, ER membrane (r_2969), EC 2.3.1.158
   diglyceride (1-18:0, 2-16:1) + phosphatidylcholine (1-16:1, 2-18:1) <-> triglyceride (1-18:0, 2-16:1, 3-18:1) + 1-acylglycerophosphocholine (16:1)  (erm)
   Genes: A0A1D8PCB0
   Evidence: PMID 22345606

58. PC (1-18:0, 2-18:1) diacylglycerol (1-18:0, 2-16:1) acyltransferase, ER membrane (r_2970), EC 2.3.1.158
   diglyceride (1-18:0, 2-16:1) + phosphatidylcholine (1-18:0, 2-18:1) <-> triglyceride (1-18:0, 2-16:1, 3-18:1) + 1-acylglycerophosphocholine (18:0)  (erm)
   Genes: A0A1D8PCB0
   Evidence: PMID 22345606

59. PC (1-18:0, 2-16:1) diacylglycerol (1-18:1, 2-16:1) acyltransferase, ER membrane (r_2974), EC 2.3.1.158
   diglyceride (1-18:1, 2-16:1) + phosphatidylcholine (1-18:0, 2-16:1) <-> triglyceride (1-18:1, 2-16:1, 3-16:1) + 1-acylglycerophosphocholine (18:0)  (erm)
   Genes: A0A1D8PCB0
   Evidence: PMID 22345606

60. PE (1-16:0, 2-16:1) diacylglycerol (1-18:1, 2-16:1) acyltransferase, ER membrane (r_2908), EC 2.3.1.158
   diglyceride (1-18:1, 2-16:1) + phosphatidylethanolamine (1-16:0, 2-16:1) <-> triglyceride (1-18:1, 2-16:1, 3-16:1) + 1-acylglycerophosphoethanolamine (16:0)  (erm)
   Genes: A0A1D8PCB0
   Evidence: PMID 22345606

61. PE (1-16:1, 2-16:1) diacylglycerol (1-18:1, 2-16:1) acyltransferase, ER membrane (r_2909), EC 2.3.1.158
   diglyceride (1-18:1, 2-16:1) + phosphatidylethanolamine (1-16:1, 2-16:1) <-> triglyceride (1-18:1, 2-16:1, 3-16:1) + 1-acylglycerophosphoethanolamine (16:1)  (erm)
   Genes: A0A1D8PCB0
   Evidence: PMID 22345606

62. PE (1-18:0, 2-16:1) diacylglycerol (1-18:1, 2-16:1) acyltransferase, ER membrane (r_2910), EC 2.3.1.158
   diglyceride (1-18:1, 2-16:1) + phosphatidylethanolamine (1-18:0, 2-16:1) <-> triglyceride (1-18:1, 2-16:1, 3-16:1) + 1-acylglycerophosphoethanolamine (18:0)  (erm)
   Genes: A0A1D8PCB0
   Evidence: PMID 22345606

63. PE (1-18:1, 2-16:1) diacylglycerol (1-18:1, 2-16:1) acyltransferase, ER membrane (r_2911), EC 2.3.1.158
   diglyceride (1-18:1, 2-16:1) + phosphatidylethanolamine (1-18:1, 2-16:1) <-> triglyceride (1-18:1, 2-16:1, 3-16:1) + 1-acylglycerophosphoethanolamine (18:1)  (erm)
   Genes: A0A1D8PCB0
   Evidence: PMID 22345606

64. PC (1-16:0, 2-16:1) diacylglycerol (1-18:1, 2-16:1) acyltransferase, ER membrane (r_2972), EC 2.3.1.158
   diglyceride (1-18:1, 2-16:1) + phosphatidylcholine (1-16:0, 2-16:1) <-> triglyceride (1-18:1, 2-16:1, 3-16:1) + 1-acylglycerophosphocholine (16:0)  (erm)
   Genes: A0A1D8PCB0
   Evidence: PMID 22345606

65. PC (1-16:1, 2-16:1) diacylglycerol (1-18:1, 2-16:1) acyltransferase, ER membrane (r_2973), EC 2.3.1.158
   diglyceride (1-18:1, 2-16:1) + phosphatidylcholine (1-16:1, 2-16:1) <-> triglyceride (1-18:1, 2-16:1, 3-16:1) + 1-acylglycerophosphocholine (16:1)  (erm)
   Genes: A0A1D8PCB0
   Evidence: PMID 22345606

66. PC (1-18:1, 2-16:1) diacylglycerol (1-18:1, 2-16:1) acyltransferase, ER membrane (r_2975), EC 2.3.1.158
   diglyceride (1-18:1, 2-16:1) + phosphatidylcholine (1-18:1, 2-16:1) <-> triglyceride (1-18:1, 2-16:1, 3-16:1) + 1-acylglycerophosphocholine (18:1)  (erm)
   Genes: A0A1D8PCB0
   Evidence: PMID 22345606

67. PC (1-18:1, 2-18:1) diacylglycerol (1-18:1, 2-16:1) acyltransferase, ER membrane (r_2979), EC 2.3.1.158
   diglyceride (1-18:1, 2-16:1) + phosphatidylcholine (1-18:1, 2-18:1) <-> triglyceride (1-18:1, 2-16:1, 3-18:1) + 1-acylglycerophosphocholine (18:1)  (erm)
   Genes: A0A1D8PCB0
   Evidence: PMID 22345606

68. PE (1-16:0, 2-18:1) diacylglycerol (1-18:1, 2-16:1) acyltransferase, ER membrane (r_2912), EC 2.3.1.158
   diglyceride (1-18:1, 2-16:1) + phosphatidylethanolamine (1-16:0, 2-18:1) <-> triglyceride (1-18:1, 2-16:1, 3-18:1) + 1-acylglycerophosphoethanolamine (16:0)  (erm)
   Genes: A0A1D8PCB0
   Evidence: PMID 22345606

69. PE (1-16:1, 2-18:1) diacylglycerol (1-18:1, 2-16:1) acyltransferase, ER membrane (r_2913), EC 2.3.1.158
   diglyceride (1-18:1, 2-16:1) + phosphatidylethanolamine (1-16:1, 2-18:1) <-> triglyceride (1-18:1, 2-16:1, 3-18:1) + 1-acylglycerophosphoethanolamine (16:1)  (erm)
   Genes: A0A1D8PCB0
   Evidence: PMID 22345606

70. PE (1-18:0, 2-18:1) diacylglycerol (1-18:1, 2-16:1) acyltransferase, ER membrane (r_2914), EC 2.3.1.158
   diglyceride (1-18:1, 2-16:1) + phosphatidylethanolamine (1-18:0, 2-18:1) <-> triglyceride (1-18:1, 2-16:1, 3-18:1) + 1-acylglycerophosphoethanolamine (18:0)  (erm)
   Genes: A0A1D8PCB0
   Evidence: PMID 22345606

71. PE (1-18:1, 2-18:1) diacylglycerol (1-18:1, 2-16:1) acyltransferase, ER membrane (r_2915), EC 2.3.1.158
   diglyceride (1-18:1, 2-16:1) + phosphatidylethanolamine (1-18:1, 2-18:1) <-> triglyceride (1-18:1, 2-16:1, 3-18:1) + 1-acylglycerophosphoethanolamine (18:1)  (erm)
   Genes: A0A1D8PCB0
   Evidence: PMID 22345606

72. PC (1-16:0, 2-18:1) diacylglycerol (1-18:1, 2-16:1) acyltransferase, ER membrane (r_2976), EC 2.3.1.158
   diglyceride (1-18:1, 2-16:1) + phosphatidylcholine (1-16:0, 2-18:1) <-> triglyceride (1-18:1, 2-16:1, 3-18:1) + 1-acylglycerophosphocholine (16:0)  (erm)
   Genes: A0A1D8PCB0
   Evidence: PMID 22345606

73. PC (1-16:1, 2-18:1) diacylglycerol (1-18:1, 2-16:1) acyltransferase, ER membrane (r_2977), EC 2.3.1.158
   diglyceride (1-18:1, 2-16:1) + phosphatidylcholine (1-16:1, 2-18:1) <-> triglyceride (1-18:1, 2-16:1, 3-18:1) + 1-acylglycerophosphocholine (16:1)  (erm)
   Genes: A0A1D8PCB0
   Evidence: PMID 22345606

74. PC (1-18:0, 2-18:1) diacylglycerol (1-18:1, 2-16:1) acyltransferase, ER membrane (r_2978), EC 2.3.1.158
   diglyceride (1-18:1, 2-16:1) + phosphatidylcholine (1-18:0, 2-18:1) <-> triglyceride (1-18:1, 2-16:1, 3-18:1) + 1-acylglycerophosphocholine (18:0)  (erm)
   Genes: A0A1D8PCB0
   Evidence: PMID 22345606

75. PC (1-18:0, 2-16:1) diacylglycerol (1-16:0, 2-18:1) acyltransferase, ER membrane (r_2982), EC 2.3.1.158
   diglyceride (1-16:0, 2-18:1) + phosphatidylcholine (1-18:0, 2-16:1) <-> triglyceride (1-16:0, 2-18:1, 3-16:1) + 1-acylglycerophosphocholine (18:0)  (erm)
   Genes: A0A1D8PCB0
   Evidence: PMID 22345606

76. PE (1-16:0, 2-16:1) diacylglycerol (1-16:0, 2-18:1) acyltransferase, ER membrane (r_2916), EC 2.3.1.158
   diglyceride (1-16:0, 2-18:1) + phosphatidylethanolamine (1-16:0, 2-16:1) <-> triglyceride (1-16:0, 2-18:1, 3-16:1) + 1-acylglycerophosphoethanolamine (16:0)  (erm)
   Genes: A0A1D8PCB0
   Evidence: PMID 22345606

77. PE (1-16:1, 2-16:1) diacylglycerol (1-16:0, 2-18:1) acyltransferase, ER membrane (r_2917), EC 2.3.1.158
   diglyceride (1-16:0, 2-18:1) + phosphatidylethanolamine (1-16:1, 2-16:1) <-> triglyceride (1-16:0, 2-18:1, 3-16:1) + 1-acylglycerophosphoethanolamine (16:1)  (erm)
   Genes: A0A1D8PCB0
   Evidence: PMID 22345606

78. PE (1-18:0, 2-16:1) diacylglycerol (1-16:0, 2-18:1) acyltransferase, ER membrane (r_2918), EC 2.3.1.158
   diglyceride (1-16:0, 2-18:1) + phosphatidylethanolamine (1-18:0, 2-16:1) <-> triglyceride (1-16:0, 2-18:1, 3-16:1) + 1-acylglycerophosphoethanolamine (18:0)  (erm)
   Genes: A0A1D8PCB0
   Evidence: PMID 22345606

79. PE (1-18:1, 2-16:1) diacylglycerol (1-16:0, 2-18:1) acyltransferase, ER membrane (r_2919), EC 2.3.1.158
   diglyceride (1-16:0, 2-18:1) + phosphatidylethanolamine (1-18:1, 2-16:1) <-> triglyceride (1-16:0, 2-18:1, 3-16:1) + 1-acylglycerophosphoethanolamine (18:1)  (erm)
   Genes: A0A1D8PCB0
   Evidence: PMID 22345606

80. PC (1-16:0, 2-16:1) diacylglycerol (1-16:0, 2-18:1) acyltransferase, ER membrane (r_2980), EC 2.3.1.158
   diglyceride (1-16:0, 2-18:1) + phosphatidylcholine (1-16:0, 2-16:1) <-> triglyceride (1-16:0, 2-18:1, 3-16:1) + 1-acylglycerophosphocholine (16:0)  (erm)
   Genes: A0A1D8PCB0
   Evidence: PMID 22345606

81. PC (1-16:1, 2-16:1) diacylglycerol (1-16:0, 2-18:1) acyltransferase, ER membrane (r_2981), EC 2.3.1.158
   diglyceride (1-16:0, 2-18:1) + phosphatidylcholine (1-16:1, 2-16:1) <-> triglyceride (1-16:0, 2-18:1, 3-16:1) + 1-acylglycerophosphocholine (16:1)  (erm)
   Genes: A0A1D8PCB0
   Evidence: PMID 22345606

82. PC (1-18:1, 2-16:1) diacylglycerol (1-16:0, 2-18:1) acyltransferase, ER membrane (r_2983), EC 2.3.1.158
   diglyceride (1-16:0, 2-18:1) + phosphatidylcholine (1-18:1, 2-16:1) <-> triglyceride (1-16:0, 2-18:1, 3-16:1) + 1-acylglycerophosphocholine (18:1)  (erm)
   Genes: A0A1D8PCB0
   Evidence: PMID 22345606

83. PC (1-18:1, 2-18:1) diacylglycerol (1-16:0, 2-18:1) acyltransferase, ER membrane (r_2987), EC 2.3.1.158
   diglyceride (1-16:0, 2-18:1) + phosphatidylcholine (1-18:1, 2-18:1) <-> triglyceride (1-16:0, 2-18:1, 3-18:1) + 1-acylglycerophosphocholine (18:1)  (erm)
   Genes: A0A1D8PCB0
   Evidence: PMID 22345606

84. PE (1-16:0, 2-18:1) diacylglycerol (1-16:0, 2-18:1) acyltransferase, ER membrane (r_2920), EC 2.3.1.158
   diglyceride (1-16:0, 2-18:1) + phosphatidylethanolamine (1-16:0, 2-18:1) <-> triglyceride (1-16:0, 2-18:1, 3-18:1) + 1-acylglycerophosphoethanolamine (16:0)  (erm)
   Genes: A0A1D8PCB0
   Evidence: PMID 22345606

85. PE (1-16:1, 2-18:1) diacylglycerol (1-16:0, 2-18:1) acyltransferase, ER membrane (r_2921), EC 2.3.1.158
   diglyceride (1-16:0, 2-18:1) + phosphatidylethanolamine (1-16:1, 2-18:1) <-> triglyceride (1-16:0, 2-18:1, 3-18:1) + 1-acylglycerophosphoethanolamine (16:1)  (erm)
   Genes: A0A1D8PCB0
   Evidence: PMID 22345606

86. PE (1-18:0, 2-18:1) diacylglycerol (1-16:0, 2-18:1) acyltransferase, ER membrane (r_2922), EC 2.3.1.158
   diglyceride (1-16:0, 2-18:1) + phosphatidylethanolamine (1-18:0, 2-18:1) <-> triglyceride (1-16:0, 2-18:1, 3-18:1) + 1-acylglycerophosphoethanolamine (18:0)  (erm)
   Genes: A0A1D8PCB0
   Evidence: PMID 22345606

87. PE (1-18:1, 2-18:1) diacylglycerol (1-16:0, 2-18:1) acyltransferase, ER membrane (r_2923), EC 2.3.1.158
   diglyceride (1-16:0, 2-18:1) + phosphatidylethanolamine (1-18:1, 2-18:1) <-> triglyceride (1-16:0, 2-18:1, 3-18:1) + 1-acylglycerophosphoethanolamine (18:1)  (erm)
   Genes: A0A1D8PCB0
   Evidence: PMID 22345606

88. PC (1-16:0, 2-18:1) diacylglycerol (1-16:0, 2-18:1) acyltransferase, ER membrane (r_2984), EC 2.3.1.158
   diglyceride (1-16:0, 2-18:1) + phosphatidylcholine (1-16:0, 2-18:1) <-> triglyceride (1-16:0, 2-18:1, 3-18:1) + 1-acylglycerophosphocholine (16:0)  (erm)
   Genes: A0A1D8PCB0
   Evidence: PMID 22345606

89. PC (1-16:1, 2-18:1) diacylglycerol (1-16:0, 2-18:1) acyltransferase, ER membrane (r_2985), EC 2.3.1.158
   diglyceride (1-16:0, 2-18:1) + phosphatidylcholine (1-16:1, 2-18:1) <-> triglyceride (1-16:0, 2-18:1, 3-18:1) + 1-acylglycerophosphocholine (16:1)  (erm)
   Genes: A0A1D8PCB0
   Evidence: PMID 22345606

90. PC (1-18:0, 2-18:1) diacylglycerol (1-16:0, 2-18:1) acyltransferase, ER membrane (r_2986), EC 2.3.1.158
   diglyceride (1-16:0, 2-18:1) + phosphatidylcholine (1-18:0, 2-18:1) <-> triglyceride (1-16:0, 2-18:1, 3-18:1) + 1-acylglycerophosphocholine (18:0)  (erm)
   Genes: A0A1D8PCB0
   Evidence: PMID 22345606

91. PC (1-18:0, 2-16:1) diacylglycerol (1-16:1, 2-18:1) acyltransferase, ER membrane (r_2990), EC 2.3.1.158
   diglyceride (1-16:1, 2-18:1) + phosphatidylcholine (1-18:0, 2-16:1) <-> triglyceride (1-16:1, 2-18:1, 3-16:1) + 1-acylglycerophosphocholine (18:0)  (erm)
   Genes: A0A1D8PCB0
   Evidence: PMID 22345606

92. PE (1-16:0, 2-16:1) diacylglycerol (1-16:1, 2-18:1) acyltransferase, ER membrane (r_2924), EC 2.3.1.158
   diglyceride (1-16:1, 2-18:1) + phosphatidylethanolamine (1-16:0, 2-16:1) <-> triglyceride (1-16:1, 2-18:1, 3-16:1) + 1-acylglycerophosphoethanolamine (16:0)  (erm)
   Genes: A0A1D8PCB0
   Evidence: PMID 22345606

93. PE (1-16:1, 2-16:1) diacylglycerol (1-16:1, 2-18:1) acyltransferase, ER membrane (r_2925), EC 2.3.1.158
   diglyceride (1-16:1, 2-18:1) + phosphatidylethanolamine (1-16:1, 2-16:1) <-> triglyceride (1-16:1, 2-18:1, 3-16:1) + 1-acylglycerophosphoethanolamine (16:1)  (erm)
   Genes: A0A1D8PCB0
   Evidence: PMID 22345606

94. PE (1-18:0, 2-16:1) diacylglycerol (1-16:1, 2-18:1) acyltransferase, ER membrane (r_2926), EC 2.3.1.158
   diglyceride (1-16:1, 2-18:1) + phosphatidylethanolamine (1-18:0, 2-16:1) <-> triglyceride (1-16:1, 2-18:1, 3-16:1) + 1-acylglycerophosphoethanolamine (18:0)  (erm)
   Genes: A0A1D8PCB0
   Evidence: PMID 22345606

95. PE (1-18:1, 2-16:1) diacylglycerol (1-16:1, 2-18:1) acyltransferase, ER membrane (r_2927), EC 2.3.1.158
   diglyceride (1-16:1, 2-18:1) + phosphatidylethanolamine (1-18:1, 2-16:1) <-> triglyceride (1-16:1, 2-18:1, 3-16:1) + 1-acylglycerophosphoethanolamine (18:1)  (erm)
   Genes: A0A1D8PCB0
   Evidence: PMID 22345606

96. PC (1-16:0, 2-16:1) diacylglycerol (1-16:1, 2-18:1) acyltransferase, ER membrane (r_2988), EC 2.3.1.158
   diglyceride (1-16:1, 2-18:1) + phosphatidylcholine (1-16:0, 2-16:1) <-> triglyceride (1-16:1, 2-18:1, 3-16:1) + 1-acylglycerophosphocholine (16:0)  (erm)
   Genes: A0A1D8PCB0
   Evidence: PMID 22345606

97. PC (1-16:1, 2-16:1) diacylglycerol (1-16:1, 2-18:1) acyltransferase, ER membrane (r_2989), EC 2.3.1.158
   diglyceride (1-16:1, 2-18:1) + phosphatidylcholine (1-16:1, 2-16:1) <-> triglyceride (1-16:1, 2-18:1, 3-16:1) + 1-acylglycerophosphocholine (16:1)  (erm)
   Genes: A0A1D8PCB0
   Evidence: PMID 22345606

98. PC (1-18:1, 2-16:1) diacylglycerol (1-16:1, 2-18:1) acyltransferase, ER membrane (r_2991), EC 2.3.1.158
   diglyceride (1-16:1, 2-18:1) + phosphatidylcholine (1-18:1, 2-16:1) <-> triglyceride (1-16:1, 2-18:1, 3-16:1) + 1-acylglycerophosphocholine (18:1)  (erm)
   Genes: A0A1D8PCB0
   Evidence: PMID 22345606

99. PC (1-18:1, 2-18:1) diacylglycerol (1-16:1, 2-18:1) acyltransferase, ER membrane (r_2995), EC 2.3.1.158
   diglyceride (1-16:1, 2-18:1) + phosphatidylcholine (1-18:1, 2-18:1) <-> triglyceride (1-16:1, 2-18:1, 3-18:1) + 1-acylglycerophosphocholine (18:1)  (erm)
   Genes: A0A1D8PCB0
   Evidence: PMID 22345606

100. PE (1-16:0, 2-18:1) diacylglycerol (1-16:1, 2-18:1) acyltransferase, ER membrane (r_2928), EC 2.3.1.158
   diglyceride (1-16:1, 2-18:1) + phosphatidylethanolamine (1-16:0, 2-18:1) <-> triglyceride (1-16:1, 2-18:1, 3-18:1) + 1-acylglycerophosphoethanolamine (16:0)  (erm)
   Genes: A0A1D8PCB0
   Evidence: PMID 22345606

101. PE (1-16:1, 2-18:1) diacylglycerol (1-16:1, 2-18:1) acyltransferase, ER membrane (r_2929), EC 2.3.1.158
   diglyceride (1-16:1, 2-18:1) + phosphatidylethanolamine (1-16:1, 2-18:1) <-> triglyceride (1-16:1, 2-18:1, 3-18:1) + 1-acylglycerophosphoethanolamine (16:1)  (erm)
   Genes: A0A1D8PCB0
   Evidence: PMID 22345606

102. PE (1-18:0, 2-18:1) diacylglycerol (1-16:1, 2-18:1) acyltransferase, ER membrane (r_2930), EC 2.3.1.158
   diglyceride (1-16:1, 2-18:1) + phosphatidylethanolamine (1-18:0, 2-18:1) <-> triglyceride (1-16:1, 2-18:1, 3-18:1) + 1-acylglycerophosphoethanolamine (18:0)  (erm)
   Genes: A0A1D8PCB0
   Evidence: PMID 22345606

103. PE (1-18:1, 2-18:1) diacylglycerol (1-16:1, 2-18:1) acyltransferase, ER membrane (r_2931), EC 2.3.1.158
   diglyceride (1-16:1, 2-18:1) + phosphatidylethanolamine (1-18:1, 2-18:1) <-> triglyceride (1-16:1, 2-18:1, 3-18:1) + 1-acylglycerophosphoethanolamine (18:1)  (erm)
   Genes: A0A1D8PCB0
   Evidence: PMID 22345606

104. PC (1-16:0, 2-18:1) diacylglycerol (1-16:1, 2-18:1) acyltransferase, ER membrane (r_2992), EC 2.3.1.158
   diglyceride (1-16:1, 2-18:1) + phosphatidylcholine (1-16:0, 2-18:1) <-> triglyceride (1-16:1, 2-18:1, 3-18:1) + 1-acylglycerophosphocholine (16:0)  (erm)
   Genes: A0A1D8PCB0
   Evidence: PMID 22345606

105. PC (1-16:1, 2-18:1) diacylglycerol (1-16:1, 2-18:1) acyltransferase, ER membrane (r_2993), EC 2.3.1.158
   diglyceride (1-16:1, 2-18:1) + phosphatidylcholine (1-16:1, 2-18:1) <-> triglyceride (1-16:1, 2-18:1, 3-18:1) + 1-acylglycerophosphocholine (16:1)  (erm)
   Genes: A0A1D8PCB0
   Evidence: PMID 22345606

106. PC (1-18:0, 2-18:1) diacylglycerol (1-16:1, 2-18:1) acyltransferase, ER membrane (r_2994), EC 2.3.1.158
   diglyceride (1-16:1, 2-18:1) + phosphatidylcholine (1-18:0, 2-18:1) <-> triglyceride (1-16:1, 2-18:1, 3-18:1) + 1-acylglycerophosphocholine (18:0)  (erm)
   Genes: A0A1D8PCB0
   Evidence: PMID 22345606

107. PC (1-18:0, 2-16:1) diacylglycerol (1-18:0, 2-18:1) acyltransferase, ER membrane (r_2998), EC 2.3.1.158
   diglyceride (1-18:0, 2-18:1) + phosphatidylcholine (1-18:0, 2-16:1) <-> triglyceride (1-18:0, 2-18:1, 3-16:1) + 1-acylglycerophosphocholine (18:0)  (erm)
   Genes: A0A1D8PCB0
   Evidence: PMID 22345606

108. PE (1-16:0, 2-16:1) diacylglycerol (1-18:0, 2-18:1) acyltransferase, ER membrane (r_2932), EC 2.3.1.158
   diglyceride (1-18:0, 2-18:1) + phosphatidylethanolamine (1-16:0, 2-16:1) <-> triglyceride (1-18:0, 2-18:1, 3-16:1) + 1-acylglycerophosphoethanolamine (16:0)  (erm)
   Genes: A0A1D8PCB0
   Evidence: PMID 22345606

109. PE (1-16:1, 2-16:1) diacylglycerol (1-18:0, 2-18:1) acyltransferase, ER membrane (r_2933), EC 2.3.1.158
   diglyceride (1-18:0, 2-18:1) + phosphatidylethanolamine (1-16:1, 2-16:1) <-> triglyceride (1-18:0, 2-18:1, 3-16:1) + 1-acylglycerophosphoethanolamine (16:1)  (erm)
   Genes: A0A1D8PCB0
   Evidence: PMID 22345606

110. PE (1-18:0, 2-16:1) diacylglycerol (1-18:0, 2-18:1) acyltransferase, ER membrane (r_2934), EC 2.3.1.158
   diglyceride (1-18:0, 2-18:1) + phosphatidylethanolamine (1-18:0, 2-16:1) <-> triglyceride (1-18:0, 2-18:1, 3-16:1) + 1-acylglycerophosphoethanolamine (18:0)  (erm)
   Genes: A0A1D8PCB0
   Evidence: PMID 22345606

111. PE (1-18:1, 2-16:1) diacylglycerol (1-18:0, 2-18:1) acyltransferase, ER membrane (r_2935), EC 2.3.1.158
   diglyceride (1-18:0, 2-18:1) + phosphatidylethanolamine (1-18:1, 2-16:1) <-> triglyceride (1-18:0, 2-18:1, 3-16:1) + 1-acylglycerophosphoethanolamine (18:1)  (erm)
   Genes: A0A1D8PCB0
   Evidence: PMID 22345606

112. PC (1-16:0, 2-16:1) diacylglycerol (1-18:0, 2-18:1) acyltransferase, ER membrane (r_2996), EC 2.3.1.158
   diglyceride (1-18:0, 2-18:1) + phosphatidylcholine (1-16:0, 2-16:1) <-> triglyceride (1-18:0, 2-18:1, 3-16:1) + 1-acylglycerophosphocholine (16:0)  (erm)
   Genes: A0A1D8PCB0
   Evidence: PMID 22345606